reduced_model_S16 (LewisLabUCSD/iCHO3K): VITAMIN B6 METABOLISM
Organism: an organism or community that the file does not name
10 reactions and 5 genes.

- h2o + pyridoxamine 5'-phosphate → phosphate + pyridoxamine in the cytosol. hypothetical enyme (EC 3.1.3.74), encoded by Phospho2 or Pdxp.
- atp c10h12n5o13p3 + pyridoxamine → proton + adp c10h12n5o10p2 + pyridoxamine 5'-phosphate in the cytosol. pyridoxamine kinase (EC 2.7.1.35), encoded by Pdxk or LOC100751202.
- h2o + o2 + pyridoxamine 5'-phosphate ⇌ ammonium + hydrogen peroxide + pyridoxal 5'-phosphate in the cytosol. pyridoxamine 5'-phosphate oxidase, encoded by Pnpo.
- o2 + pyridoxine 5'-phosphate ⇌ hydrogen peroxide + pyridoxal 5'-phosphate in the cytosol. pyridoxine 5'-phosphate oxidase, encoded by Pnpo.
- h2o + pyridoxal 5'-phosphate → phosphate + pyridoxal in the cytosol. Pyridoxal 5-phosphate phosphatase (EC 3.1.3.74), encoded by Phospho2 or Pdxp.
- atp c10h12n5o13p3 + pyridoxal → proton + adp c10h12n5o10p2 + pyridoxal 5'-phosphate in the cytosol. pyridoxal kinase (EC 2.7.1.35), encoded by Pdxk or LOC100751202.
- h2o + o2 + pyridoxamine → ammonium + hydrogen peroxide + pyridoxal in the cytosol. 4-Methyl-2-oxopentanoate:lipoamide oxidoreductase(decarboxylating and acceptor-2-methylpropanoylating), encoded by Pnpo.
- h2o + pyridoxine 5'-phosphate → phosphate + pyridoxine in the cytosol. Pyridoxine 5-phosphate phosphatase (EC 3.1.3.74), encoded by Phospho2 or Pdxp.
- atp c10h12n5o13p3 + pyridoxine → proton + adp c10h12n5o10p2 + pyridoxine 5'-phosphate in the cytosol. pyridoxine kinase (EC 2.7.1.35), encoded by Pdxk or LOC100751202.
- o2 + pyridoxine → hydrogen peroxide + pyridoxal in the cytosol. pyridoxine oxidase, encoded by Pnpo.

Genes: Phospho2, Pdxp, Pnpo, Pdxk, LOC100751202